YT_bin_37_pep (JianfengLiu1/Biohydrogen_GEMs_iMeta): Glycerophospholipid metabolism
Organism: an organism or community that the file does not name
10 reactions and 4 genes.
The model file names no subsystems; reactions are grouped by the subsystem or pathway that their identifiers have in BiGG, VMH, KEGG or MetaCyc, so a group may be only a fragment of its pathway.

reaction | equation | compartment | EC | gene rule | PMID
Acyl-(acyl carrier protein):phosphate acyltransferase (C16:1) | H+ + Cis-hexadec-9-enoyl-[acyl-carrier protein] (n-C16:1) + Phosphate -> Acyl carrier protein + Hexadecanoyl-phosphate (n-C16:1) | cytosol | - | YT_bin_37_GM000596 | -
Acylphosphatase (C16:1) | H2O + Hexadecanoyl-phosphate (n-C16:1) -> 2 H+ + Hexadecenoate (n-C16:1) + Phosphate | cytosol | - | - | -
Aldose reductase (acetol) | Acetol cytosol + H+ + NADH -> (R)-Propane-1,2-diol + NAD+ | cytosol | - | YT_bin_37_GM001172 | -
Glycerol 3 phosphate dehydrogenase  NAD | Dihydroxyacetone phosphate + H+ + NADH <-> Glycerol 3-phosphate + NAD+ | cytosol | 1.1.1.8, 1.1.1.94 | YT_bin_37_GM001089 | -
Glycerophosphodiester phosphodiesterase (Glycerophosphocholine) | Sn-Glycero-3-phosphocholine + H2O -> Choline + Glycerol 3-phosphate + H+ | cytosol | 3.1.4.2, 3.1.4.46 | YT_bin_37_GM000480 | -
Glycerophosphodiester phosphodiesterase (Glycerophosphocholine) | Sn-Glycero-3-phosphocholine + H2O -> Choline + Glycerol 3-phosphate + H+ | periplasm | 3.1.4.2, 3.1.4.46 | - | -
Glycerophosphodiester phosphodiesterase (Glycerophosphoethanolamine) | Sn-Glycero-3-phosphoethanolamine + H2O -> Ethanolamine + Glycerol 3-phosphate + H+ | cytosol | 3.1.4.2, 3.1.4.46 | YT_bin_37_GM000480 | -
Glycerophosphodiester phosphodiesterase (Glycerophosphoserine) | Glycerophosphoserine + H2O -> Glycerol 3-phosphate + H+ + L-Serine | cytosol | 3.1.4.46 | YT_bin_37_GM000480 | -
Glycerophosphodiester phosphodiesterase (Glycerophosphoglycerol) | Glycerophosphoglycerol + H2O -> Glycerol 3-phosphate + Glycerol + H+ | cytosol | 3.1.4.46 | YT_bin_37_GM000480 | -
Glycerophosphodiester phosphodiesterase (Glycerophosphoinositol) | Sn-Glycero-3-phospho-1-inositol + H2O -> Glycerol 3-phosphate + H+ + Myo-Inositol | cytosol | 3.1.4.44 | YT_bin_37_GM000480 | -

Genes: YT_bin_37_GM000596, YT_bin_37_GM001172, YT_bin_37_GM001089, YT_bin_37_GM000480